# Cardiolipin Biosynthesis CL(8:0/13:0/a-15:0/a-17:0) (SMP0228693)

Organism: Homo sapiens
Category: Metabolite Pathway / Metabolic

## Summary
Cardiolipin (CL) is an important component of the inner mitochondrial membrane where it constitutes about 20% of the total lipid composition. It is essential for the optimal function of numerous enzymes that are involved in mitochondrial energy metabolism (Wikipedia). Cardiolipin biosynthesis occurs mainly in the mitochondria, but there also exists an alternative synthesis route for CDP-diacylglycerol that takes place in the endoplasmic reticulum. This second route may supplement this pathway. All membrane-localized enzymes are coloured dark green in the image. First, dihydroxyacetone phosphate (or glycerone phosphate) from glycolysis is used by the cytosolic enzyme glycerol-3-phosphate dehydrogenase [NAD(+)] to synthesize sn-glycerol 3-phosphate. Second, the mitochondrial outer membrane enzyme glycerol-3-phosphate acyltransferase esterifies an acyl-group to the sn-1 position of sn-glycerol 3-phosphate to form 1-acyl-sn-glycerol 3-phosphate (lysophosphatidic acid or LPA). Third, the enzyme 1-acyl-sn-glycerol-3-phosphate acyltransferase converts LPA into phosphatidic acid (PA or 1,2-diacyl-sn-glycerol 3-phosphate) by esterifying an acyl-group to the sn-2 position of the glycerol backbone. PA is then transferred to the inner mitochondrial membrane to continue cardiolipin synthesis. Fourth, magnesium-dependent phosphatidate cytidylyltransferase catalyzes the conversion of PA into CDP-diacylglycerol. Fifth, CDP-diacylglycerol--glycerol-3-phosphate 3-phosphatidyltransferase synthesizes phosphatidylglycerophosphate (PGP). Sixth, phosphatidylglycerophosphatase and protein-tyrosine phosphatase dephosphorylates PGP to form phosphatidylglycerol (PG). Last, cardiolipin synthase catalyzes the synthesis of cardiolipin by transferring a phosphatidyl group from a second CDP-diacylglycerol to PG. It requires a divalent metal cation cofactor.

## References
PMID 16678169, PMID 21173190, PMID 22409430, PMID 16460752, PMID 24549054, PMID 7772607, PMID 14702039, PMID 17974005